Biosynthesis of enediyne antibiotics - Streptomyces sp. Mg1
KEGG pathway strm01059
Organism: Streptomyces sp. Mg1 (Prokaryotes > Bacteria > Actinomycetota > Streptomyces)
Derived from the reference map by orthology, which does not show that the pathway is active here.
Class: Metabolism > Metabolism of terpenoids and polyketides

Enediyne natural products are potent antitumor antibiotics produced by a variety of Actinomycetes. Enediyne has a unique structure consisting of three building blocks: aromatic, sugar and enediyne core. The enediyne core contains two acetylenic groups conjugated to a double bond in a 9- or 10-membered ring, and it is synthesized by an iterative type I polyketide synthase and other tailoring proteins. The 10-membered enediyne such as calicheamicin also contains an allylic trisulfide group, which acts as a trigger for diradical formation. This diagram shows the biosynthesis of C-1027, maduropeptin, neocarzinostatin, kedarcidin and calicheamicin. Some aromatic moieties are synthesized via iterative type I polyketide synthases, and others are derived from chorismate and aromatic amino acids such as tyrosine and azatyrosine. Finally, the aromatic and sugar building blocks are attached to the enediyne core by acyltransferases, condensation enzymes and glucosyltransferases.

C-1027 beta-amino acid moiety biosynthesis, tyrosine => 3-chloro-4,5-dihydroxy-beta-phenylalanyl-PCP (module M00827, partly present):
Step 1: L-Tyrosine <=> (S)-beta-Tyrosine (R11366, EC 5.4.3.6). Catalysed by MIO-dependent L-tyrosine 2,3-aminomutase: M444_37815.
Step 2: (S)-beta-Tyrosine => (S)-beta-Tyrosyl-[pcp]. Reaction R11367. No gene is listed for this step.
Step 3: (S)-beta-Tyrosyl-[pcp] => (S)-3-Chloro-beta-tyrosyl-[pcp]. (S)-beta-Tyrosyl-[pcp] + FADH2 + Cl- + Oxygen + H+ <=> (S)-3-Chloro-beta-tyrosyl-[pcp] + FAD + 2 H2O (R11368, EC 1.14.19.-). Catalysed by flavin reductase: M444_37995.
Step 4: (S)-3-Chloro-beta-tyrosyl-[pcp] => (S)-3-Chloro-4,5-dihydroxy-beta-phenylalanyl-[pcp]. (S)-3-Chloro-beta-tyrosyl-[pcp] + FADH2 + Oxygen <=> (S)-3-Chloro-4,5-dihydroxy-beta-phenylalanyl-[pcp] + FAD + H2O (R10731, EC 1.14.14.15). Catalysed by two-component FAD-dependent monooxygenase: M444_37920.

Further reactions:
3,4-Dihydro-7-hydroxy-2-methylene-3-oxo-2H-1,4-benzoxazine-5-carboxylate <=> 3,4-Dihydro-7-methoxy-2-methylene-3-oxo-2H-1,4-benzoxazine-5-carboxylic acid (R11364, EC 2.1.1.-). Catalysed by O-methyltransferase: M444_37940.
2-Hydroxy-5-methyl-1-naphthoate => 2,7-Dihydroxy-5-methyl-1-naphthoate. 2-Hydroxy-5-methyl-1-naphthoate + 2 Reduced ferredoxin + 2 H+ + Oxygen <=> 2,7-Dihydroxy-5-methyl-1-naphthoate + 2 Oxidized ferredoxin + H2O (R10796, EC 1.14.15.31). Catalysed by 2-hydroxy-5-methyl-1-naphthoate 7-hydroxylase: M444_02645, M444_05420, M444_06720, M444_37900.
(R)-2-Aza-beta-tyrosyl-[pcp] => (R)-2-Aza-3-chloro-beta-tyrosyl-[pcp]. (R)-2-Aza-beta-tyrosyl-[pcp] + FADH2 + Cl- + Oxygen + H+ <=> (R)-2-Aza-3-chloro-beta-tyrosyl-[pcp] + FAD + 2 H2O (R11393, EC 1.14.19.-). Catalysed by flavin reductase: M444_37995.
Malonyl-CoA => 3-Hydroxyhexadeca-4,6,8,10,12,14-hexaenoyl-[acp]. 8 Malonyl-CoA + 7 NADPH + 7 H+ + Acyl-carrier protein <=> 3-Hydroxyhexadeca-4,6,8,10,12,14-hexaenoyl-[acp] + 8 CoA + 8 CO2 + 6 H2O + 7 NADP+ (R11435). Catalysed by enediyne polyketide synthase: M444_38005.
3-Hydroxyhexadeca-4,6,8,10,12,14-hexaenoyl-[acp] => 1,3,5,7,9,11,13-Pentadecaheptaene. 3-Hydroxyhexadeca-4,6,8,10,12,14-hexaenoyl-[acp] <=> 1,3,5,7,9,11,13-Pentadecaheptaene + CO2 + Acyl-carrier protein (R11436). Catalysed by enediyne core biosynthesis thioesterase: M444_38000.
D-Mannose 1-phosphate <=> NDP-D-mannose (R11429). Catalysed by NDP-mannose synthase: M444_29340.
NDP-D-mannose <=> NDP-4-oxo-6-deoxy-D-mannose (R11430). Catalysed by NDP-hexose 4,6-dehydratase: M444_29335.
NDP-2-amino-4-oxo-2,6-dideoxy-D-galactose <=> NDP-2-amino-2,6-dideoxy-D-galactose (R11433). Catalysed by NDP-hexose 4-ketoreductase: M444_22660, M444_29345.

Other genes on the map:
M444_36615: epoxide hydrolase [K21159]
M444_37855: epoxide hydrolase [K21159]
M444_37890: peptide synthase [K21186]
M444_37960: wyosine base formation domain-containing protein [K21167]
M444_37970: glucose-methanol-choline oxidoreductase [K21166]
M444_37975: regulator [K21165]
M444_37990: cytochrome P450 [K21164]
M444_38010: enediyne biosynthesis protein [K21163]
M444_38015: RNA-binding protein [K21162]
M444_38020: enediyne biosynthesis protein [K21161]
M444_38025: enediyne biosynthesis protein [K21160]

Compounds on the reference map, across all species:
L-Tyrosine; Malonyl-CoA; Chorismate; D-Mannose 1-phosphate; 6-Methylsalicylate; C-1027 Chromophore; Aromatized C-1027 chromophore; dTDP-4-dimethylamino-4,6-dideoxy-5-C-methyl-D-allose; 3,4-Dihydro-7-methoxy-2-methylene-3-oxo-2H-1,4-benzoxazine-5-carbonyl-CoA; (S)-3-Chloro-4,5-dihydroxy-beta-phenylalanyl-[pcp]; 3,4-Dihydro-7-methoxy-2-methylene-3-oxo-2H-1,4-benzoxazine-5-carboxylic acid; Calicheamicin gamma(1)I; Neocarzinostatin chromophore; 2-Amino-2-deoxyisochorismate; 3-(1-Carboxyvinyloxy)anthranilate; (S)-3-Chloro-beta-tyrosyl-[pcp]; 2-Hydroxy-7-methoxy-5-methyl-1-naphthoate; 2-Hydroxy-7-methoxy-5-methyl-1-naphthoyl-CoA; 2-Hydroxy-5-methyl-1-naphthoate; 2,7-Dihydroxy-5-methyl-1-naphthoate; Maduropeptin chromophore; Kedarcidin chromophore; 3,4-Dihydro-2-methylene-3-oxo-2H-1,4-benzoxazine-5-carboxylate; 3,4-Dihydro-7-hydroxy-2-methylene-3-oxo-2H-1,4-benzoxazine-5-carboxylate; (S)-beta-Tyrosine; (S)-beta-Tyrosyl-[pcp]; 3-(4-Hydroxyphenyl)-3-oxopropanoyl-[pcp]; 6-Methylsalicylyl-CoA; 3,6-Dimethylsalicylyl-CoA; NDP-D-mannose; NDP-4-oxo-6-deoxy-D-mannose; NDP-2,6-dideoxy-D-glycero-hex-2-enos-4-ulose; NDP-2-amino-4-oxo-2,6-dideoxy-D-galactose; NDP-2-amino-2,6-dideoxy-D-galactose; NDP-2-methylamino-2,6-dideoxy-D-galactose; 3,6,8-Trihydroxy-2-naphthoate; 3,6,7,8-Tetrahydroxy-2-naphthoate; 3-Hydroxy-6,7,8-trimethoxy-2-naphthoate; 3-Hydroxy-7,8-dimethoxy-6-isopropoxy-2-naphthoate; 3-Hydroxy-7,8-dimethoxy-6-isopropoxy-2-naphthoyl-CoA; Azatyrosine; (R)-2-Aza-beta-tyrosine; (R)-2-Aza-beta-tyrosyl-[pcp]; (R)-2-Aza-3-chloro-beta-tyrosyl-[pcp]; Calicheamicinone; Calicheamicin T0; 4-Deoxy-4-thio-alpha-D-digitoxosyl-calicheamicin T0; Calicheamicin PsAg; Calicheamicin alpha1(I); Calicheamicin alpha3(I); Orsellinate-[acp]; 2-Methoxyorsellinate-[acp]; 5-Iodo-2-methoxyorsellinate-[acp]; 3-Hydroxy-5-iodo-2-methoxyorsellinate-[acp]; 5-Iodo-2,3-dimethoxyorsellinate-[acp]; dTDP-4-hydroxyamino-4,6-dideoxy-alpha-D-glucose; dTDP-4-deoxy-4-thio-alpha-D-digitoxose; dTDP-3-O-methyl-beta-L-rhamnose; dTDP-4-ethylamino-3-O-methyl-2,4-dideoxy-L-threo-pentopyranose; 3-Hydroxyhexadeca-4,6,8,10,12,14-hexaenoyl-[acp]; 1,3,5,7,9,11,13-Pentadecaheptaene; 3-(2-Chloro-3-hydroxy-4-methoxyphenyl)-3-hydroxypropanoyl-[pcp]; dTDP-madurosamine

Modules complete in this genome:
9-membered enediyne core biosynthesis, malonyl-CoA => 3-hydroxyhexadeca-4,6,8,10,12,14-hexaenoyl-ACP => 9-membered enediyne core (M00824)

Related pathways:
Phenylalanine, tyrosine and tryptophan biosynthesis; Polyketide sugar unit biosynthesis; Pyruvate metabolism
